# Biosynthesis of secondary metabolites - Canis lupus familiaris (dog) (part 3 of 3)
KEGG pathway cfa01110
Organism: Canis lupus familiaris (dog) (Eukaryotes > Animals > Mammals > Carnivora)
The steps and any description are KEGG's general ones. This genome's genes are matched to them by orthology.

Further reactions
- Glutaryl-CoA <=> Crotonoyl-CoA. Glutaryl-CoA + Electron-transferring flavoprotein <=> Crotonoyl-CoA + Reduced electron-transferring flavoprotein + CO2 (R02488, EC 1.3.8.6). Catalysed by glutaryl-CoA dehydrogenase: GCDH (476696).
- L-2-Aminoadipate 6-semialdehyde <=> N6-(L-1,3-Dicarboxypropyl)-L-lysine. N6-(L-1,3-Dicarboxypropyl)-L-lysine + NAD+ + H2O <=> L-Glutamate + L-2-Aminoadipate 6-semialdehyde + NADH + H+ (R02313, EC 1.5.1.9). Catalysed by alpha-aminoadipic semialdehyde synthase: AASS (482429).
- N6-(L-1,3-Dicarboxypropyl)-L-lysine <=> L-Lysine. N6-(L-1,3-Dicarboxypropyl)-L-lysine + NADP+ + H2O <=> L-Lysine + 2-Oxoglutarate + NADPH + H+ (R00716, EC 1.5.1.8). Catalysed by alpha-aminoadipic semialdehyde synthase: AASS.
- L-2-Aminoadipate <=> L-2-Aminoadipate 6-semialdehyde. L-2-Aminoadipate 6-semialdehyde + NAD+ + H2O <=> L-2-Aminoadipate + NADH + H+ (R03102, EC 1.2.1.31). Catalysed by aldehyde dehydrogenase family 7 member A1: ALDH7A1.
- L-2-Aminoadipate <=> L-2-Aminoadipate 6-semialdehyde. L-2-Aminoadipate 6-semialdehyde + NADP+ + H2O <=> L-2-Aminoadipate + NADPH + H+ (R03103, EC 1.2.1.31). Catalysed by aldehyde dehydrogenase family 7 member A1: ALDH7A1.
- Cephalosporin C <=> (7R)-7-(5-Carboxy-5-oxopentanoyl)aminocephalosporinate. Cephalosporin C + H2O + Oxygen <=> (7R)-7-(5-Carboxy-5-oxopentanoyl)aminocephalosporinate + Ammonia + Hydrogen peroxide (R07400, EC 1.4.3.3). Catalysed by D-amino-acid oxidase: DAO (486317).
- S-Adenosyl-L-methionine <=> S-Adenosylmethioninamine. S-Adenosyl-L-methionine + H+ <=> S-Adenosylmethioninamine + CO2 (R00178, EC 4.1.1.50). Catalysed by S-adenosylmethionine decarboxylase: 100688166, AMD1 (481960).
- L-Arginine <=> Urea + L-Ornithine. L-Arginine + H2O <=> L-Ornithine + Urea (R00551, EC 3.5.3.1). Catalysed by arginase: ARG1 (474823), ARG2 (480364).
- L-Arginine <=> L-Citrulline. 2 L-Arginine + 4 Oxygen + 3 NADPH + 3 H+ <=> 2 Nitric oxide + 2 L-Citrulline + 3 NADP+ + 4 H2O (R00557, EC 1.14.13.39). Catalysed by nitric-oxide synthase, brain: NOS1 (477498); nitric-oxide synthase, inducible: NOS2 (403822); nitric-oxide synthase, endothelial: NOS3 (403784).
- L-Arginine <=> Agmatine. L-Arginine <=> Agmatine + CO2 (R00566, EC 4.1.1.19). Catalysed by arginine decarboxylase: AZIN2 (478144).
- Propanoyl-CoA <=> (S)-Methylmalonyl-CoA. ATP + Propanoyl-CoA + HCO3- <=> ADP + Orthophosphate + (S)-Methylmalonyl-CoA (R01859, EC 6.4.1.3). Catalysed by propionyl-CoA carboxylase alpha subunit: PCCA (476975); propionyl-CoA carboxylase beta subunit: PCCB (477076).
- Isocitrate <=> 2-Oxoglutarate. Isocitrate + NAD+ <=> 2-Oxoglutarate + CO2 + NADH + H+ (R00709, EC 1.1.1.41). Catalysed by isocitrate dehydrogenase (NAD+): IDH3B (477177), IDH3A (479066), IDH3G (481081).
- Isocitrate <=> Oxalosuccinate. Isocitrate + NADP+ <=> Oxalosuccinate + NADPH + H+ (R01899, EC 1.1.1.42). Catalysed by isocitrate dehydrogenase: IDH1 (478889), IDH2 (479043).
- Oxalosuccinate <=> 2-Oxoglutarate. Oxalosuccinate <=> 2-Oxoglutarate + CO2 (R00268, EC 1.1.1.42). Catalysed by isocitrate dehydrogenase: IDH1, IDH2.
- (S)-Malate <=> Fumarate. (S)-Malate <=> Fumarate + H2O (R01082, EC 4.2.1.2). Catalysed by fumarate hydratase, class II: FH (480092).
- D-Glucose 1-phosphate <=> alpha-D-Glucose 6-phosphate (R00959, EC 5.4.2.2). Catalysed by phosphoglucomutase: PGM1 (479545); phosphoglucomutase / phosphopentomutase: PGM2 (479116).
- alpha-D-Glucose 6-phosphate <=> beta-D-Glucose 6-phosphate (R02739, EC 5.3.1.9). Catalysed by glucose-6-phosphate isomerase: 479379, GPI (611942).
- beta-D-Glucose 6-phosphate <=> D-Glucono-1,5-lactone 6-phosphate. beta-D-Glucose 6-phosphate + NADP+ <=> D-Glucono-1,5-lactone 6-phosphate + NADPH + H+ (R02736, EC 1.1.1.363, 1.1.1.49). Catalysed by hexose-6-phosphate dehydrogenase: H6PD (489642).
- D-Glucono-1,5-lactone 6-phosphate <=> 6-Phospho-D-gluconate. D-Glucono-1,5-lactone 6-phosphate + H2O <=> 6-Phospho-D-gluconate (R02035, EC 3.1.1.31). Catalysed by 6-phosphogluconolactonase: PGLS (610090); hexose-6-phosphate dehydrogenase: H6PD.
- 6-Phospho-D-gluconate <=> D-Ribulose 5-phosphate. 6-Phospho-D-gluconate + NADP+ <=> D-Ribulose 5-phosphate + CO2 + NADPH + H+ (R01528, EC 1.1.1.44). Catalysed by 6-phosphogluconate dehydrogenase: PGD (478236).
- 6-Phospho-D-gluconate <=> D-Ribulose 5-phosphate. 6-Phospho-D-gluconate + NAD+ <=> D-Ribulose 5-phosphate + CO2 + NADH + H+ (R10221, EC 1.1.1.343). Catalysed by 6-phosphogluconate dehydrogenase: PGD.
- alpha-D-Glucose 6-phosphate <=> beta-D-Fructose 6-phosphate (R02740, EC 5.3.1.9). Catalysed by glucose-6-phosphate isomerase: 479379, GPI.
- alpha-D-Glucose 6-phosphate <=> D-Fructose 6-phosphate (R13199, EC 5.3.1.9). Catalysed by glucose-6-phosphate isomerase: 479379, GPI.
- D-Glucose 1-phosphate <=> D-Glucose 6-phosphate (R08639, EC 5.4.2.2). Catalysed by phosphoglucomutase: PGM1.
- D-Glucose 6-phosphate <=> D-Glucose. ATP + D-Glucose <=> ADP + D-Glucose 6-phosphate (R00299, EC 2.7.1.1, 2.7.1.2). Catalysed by hexokinase: HK2 (100856448), HK1 (479234), HKDC1 (489019), HK3 (489096); glucokinase: GCK (606490).
- D-Glucono-1,5-lactone <=> D-Gluconic acid. D-Glucono-1,5-lactone + H2O <=> D-Gluconic acid (R01519, EC 3.1.1.17). Catalysed by gluconolactonase: RGN (480893).
- D-Gluconic acid <=> 6-Phospho-D-gluconate. ATP + D-Gluconic acid <=> ADP + 6-Phospho-D-gluconate (R01737, EC 2.7.1.12). Catalysed by gluconokinase: IDNK (484150).
- D-Glucose 6-phosphate <=> D-Glucose. D-Glucose 6-phosphate + H2O <=> D-Glucose + Orthophosphate (R00303, EC 3.1.3.9). Catalysed by glucose-6-phosphatase: G6PC1 (403492), G6PC2 (488389), G6PC3 (490942).
- D-Glucose 6-phosphate <=> D-Fructose 6-phosphate (R00771, EC 5.3.1.9). Catalysed by glucose-6-phosphate isomerase: 479379, GPI.
- D-Glucose 6-phosphate <=> 1D-myo-Inositol 3-phosphate (R07324, EC 5.5.1.4). Catalysed by myo-inositol-1-phosphate synthase: ISYNA1 (476667).
- 1D-myo-Inositol 3-phosphate <=> myo-Inositol. 1D-myo-Inositol 3-phosphate + H2O <=> myo-Inositol + Orthophosphate (R01187, EC 3.1.3.25). Catalysed by myo-inositol-1(or 4)-monophosphatase: IMPA1 (477925), IMPA2 (608801).
- Starch <=> D-Glucose 1-phosphate. Starch + Orthophosphate <=> Amylose + D-Glucose 1-phosphate (R02111, EC 2.4.1.1). Catalysed by glycogen phosphorylase: PYGL (403738), PYGB (477003), PYGM (611078); glycogen debranching enzyme: AGL (479931).
- Starch <=> Maltose + Dextrin. Starch <=> Dextrin + Maltose (R02112, EC 3.2.1.1). Catalysed by alpha-amylase: 607460.
- Maltodextrin <=> Maltose. Maltodextrin + H2O <=> Maltose (R11262, EC 3.2.1.1). Catalysed by alpha-amylase: 607460.
- alpha,alpha-Trehalose <=> D-Glucose. alpha,alpha-Trehalose + H2O <=> 2 D-Glucose (R00010, EC 3.2.1.28). Catalysed by alpha,alpha-trehalase: TREH (489380).
- Succinate <=> Succinyl-CoA. GTP + Succinate + CoA <=> GDP + Orthophosphate + Succinyl-CoA (R00432, EC 6.2.1.4). Catalysed by succinyl-CoA synthetase alpha subunit: SUCLG1 (475775); succinyl-CoA synthetase beta subunit: SUCLG2 (476562), SUCLA2 (485448).
- Succinate <=> Succinyl-CoA. ITP + Succinate + CoA <=> IDP + Orthophosphate + Succinyl-CoA (R00727, EC 6.2.1.4). Catalysed by succinyl-CoA synthetase alpha subunit: SUCLG1; succinyl-CoA synthetase beta subunit: SUCLG2, SUCLA2.
- Succinate <=> Fumarate. Quinone + Succinate <=> Hydroquinone + Fumarate (R02164, EC 1.3.5.1). Catalysed by succinate dehydrogenase (ubiquinone) flavoprotein subunit: SDHA (478634); succinate dehydrogenase (ubiquinone) iron-sulfur subunit: SDHB (478217); succinate dehydrogenase (ubiquinone) cytochrome b560 subunit: SDHC (478983).
- L-Threonine <=> Glycine. L-Threonine <=> Glycine + Acetaldehyde (R00751, EC 4.1.2.48). Catalysed by threonine aldolase: THA1 (491550).
- L-Threonine <=> 2-Oxobutanoate. L-Threonine <=> 2-Oxobutanoate + Ammonia (R00996, EC 4.3.1.19). Catalysed by L-serine/L-threonine ammonia-lyase: SDS, SDSL.
- Fe-coproporphyrin III <=> Coproporphyrin III. Fe-coproporphyrin III + 2 H+ <=> Coproporphyrin III + Fe2+ (R11329, EC 4.99.1.9). Catalysed by protoporphyrin/coproporphyrin ferrochelatase: FECH.
- Aminofructose 6-phosphate <=> Iminoerythrose 4-phosphate. Aminofructose 6-phosphate + D-Ribose 5-phosphate <=> Iminoerythrose 4-phosphate + Sedoheptulose 7-phosphate (R06590, EC 2.2.1.1). Catalysed by transketolase: TKT, TKTL1.
- Cadaverine <=> 5-Aminopentanal. Cadaverine + H2O + Oxygen <=> 5-Aminopentanal + Ammonia + Hydrogen peroxide (R06740, EC 1.4.3.21). Catalysed by primary-amine oxidase: AOC3, AOC2.
- AMP <=> ADP. ADP + H2O <=> AMP + Orthophosphate (R00122, EC 3.6.1.5). Catalysed by apyrase: ENTPD8, ENTPD3, ENTPD1.
- AMP <=> ADP. ATP + AMP <=> 2 ADP (R00127, EC 2.7.4.3). Catalysed by adenylate kinase: 102156938, AK2 (478145), AK7 (480429), AK8 (480689), AK1 (480712), AK4 (489554), AK5 (490204), 611724; adenylate kinase: AK6 (102314701); adenylate/nucleoside-diphosphate kinase: AK9.
- AMP <=> IMP. AMP + H2O <=> IMP + Ammonia (R00181, EC 3.5.4.6). Catalysed by AMP deaminase: AMPD2 (479913), AMPD1 (606901).
- IMP <=> 1-(5'-Phosphoribosyl)-5-formamido-4-imidazolecarboxamide. IMP + H2O <=> 1-(5'-Phosphoribosyl)-5-formamido-4-imidazolecarboxamide (R01127, EC 3.5.4.10). Catalysed by phosphoribosylaminoimidazolecarboxamide formyltransferase / IMP cyclohydrolase: ATIC (488513).
- IMP <=> Xanthosine 5'-phosphate. IMP + NAD+ + H2O <=> Xanthosine 5'-phosphate + NADH + H+ (R01130, EC 1.1.1.205). Catalysed by IMP dehydrogenase: IMPDH1 (100856092), IMPDH2 (476630).
- Xanthosine 5'-phosphate <=> Xanthine. Xanthosine 5'-phosphate + Diphosphate <=> Xanthine + 5-Phospho-alpha-D-ribose 1-diphosphate (R02142, EC 2.4.2.8). Catalysed by hypoxanthine phosphoribosyltransferase: HPRT1 (442945).
- Xanthosine 5'-phosphate <=> Xanthosine. Xanthosine 5'-phosphate + H2O <=> Xanthosine + Orthophosphate (R02719, EC 3.1.3.5). Catalysed by 5'-nucleotidase: NT5C1B (100856179), 106559724, NT5C2 (477809), NT5C1A (482463), NT5C (483309), NT5M (609545); 5'-nucleotidase: NT5E (474984).
- Xanthosine <=> Xanthine. Xanthosine + Orthophosphate <=> Xanthine + alpha-D-Ribose 1-phosphate (R02297, EC 2.4.2.1). Catalysed by purine-nucleoside phosphorylase: PNP (475393).
- AMP <=> ADP. Nucleoside triphosphate + AMP <=> NDP + ADP (R00333, EC 2.7.4.10). Catalysed by nucleoside-triphosphate--adenylate kinase: 102152410, 102157398, AK3 (476342), 480491, 608853.
- L-Asparagine <=> L-Aspartate. L-Asparagine + H2O <=> L-Aspartate + Ammonia (R00485, EC 3.5.1.1). Catalysed by L-asparaginase / beta-aspartyl-peptidase: ASRGL1 (483789).
- Sulfate <=> Adenylyl sulfate. ATP + Sulfate <=> Diphosphate + Adenylyl sulfate (R00529, EC 2.7.7.4). Catalysed by 3'-phosphoadenosine 5'-phosphosulfate synthase: PAPSS1 (478504), PAPSS2 (486463).
- L-Asparagine <=> L-Aspartate. ATP + L-Aspartate + L-Glutamine + H2O <=> AMP + Diphosphate + L-Asparagine + L-Glutamate (R00578, EC 6.3.5.4). Catalysed by asparagine synthase (glutamine-hydrolysing): ASNS (475240).
- N-Acetylornithine <=> L-Ornithine. N-Acetylornithine + H2O <=> Acetate + L-Ornithine (R00669, EC 3.5.1.14). Catalysed by aminoacylase: ACY1 (476602).
- (S)-Lactate <=> Pyruvate. (S)-Lactate + NAD+ <=> Pyruvate + NADH + H+ (R00703, EC 1.1.1.27). Catalysed by L-lactate dehydrogenase: 100684709, 100685603, 100686034, 102153001, LDHA (476882), LDHC (476883), LDHB (477675), LDHAL6B (484048), 485449, 490690, 609911.
- Ethanol <=> Acetaldehyde. Ethanol + NADP+ <=> Acetaldehyde + NADPH + H+ (R00746, EC 1.1.1.2). Catalysed by alcohol dehydrogenase (NADP+): AKR1A1 (610537).
- Ethanol <=> Acetaldehyde. Ethanol + NAD+ <=> Acetaldehyde + NADH + H+ (R00754, EC 1.1.1.1). Catalysed by S-(hydroxymethyl)glutathione dehydrogenase / alcohol dehydrogenase: ADH5 (609781); alcohol dehydrogenase 1/7: 100856533.
- 5-Phosphoribosylamine <=> 5-Phospho-alpha-D-ribose 1-diphosphate. 5-Phosphoribosylamine + Diphosphate + L-Glutamate <=> L-Glutamine + 5-Phospho-alpha-D-ribose 1-diphosphate + H2O (R01072, EC 2.4.2.14). Catalysed by amidophosphoribosyltransferase: PPAT (611407).
- L-Leucine <=> 4-Methyl-2-oxopentanoate. L-Leucine + 2-Oxoglutarate <=> 4-Methyl-2-oxopentanoate + L-Glutamate (R01090, EC 2.6.1.42). Catalysed by branched-chain amino acid aminotransferase: BCAT2, BCAT1.
- Butanoyl-CoA <=> Crotonoyl-CoA. Butanoyl-CoA + FAD <=> FADH2 + Crotonoyl-CoA (R01175, EC 1.3.3.6, 1.3.8.1, 1.3.8.7). Catalysed by acyl-CoA oxidase: ACOX1, ACOX3; butyryl-CoA dehydrogenase: ACADS (477517); acyl-CoA dehydrogenase: ACADM (490207); short-chain 2-methylacyl-CoA dehydrogenase: ACADSB (477856).
- alpha-D-Glucose <=> beta-D-Glucose (R01602, EC 5.1.3.3). Catalysed by aldose 1-epimerase: GALM (483039).
- beta-D-Glucose <=> beta-D-Glucose 6-phosphate. ATP + beta-D-Glucose <=> ADP + beta-D-Glucose 6-phosphate (R01600, EC 2.7.1.1, 2.7.1.2). Catalysed by hexokinase: HK2, HK1, HKDC1, HK3; glucokinase: GCK.
- beta-D-Glucose <=> beta-D-Glucose 6-phosphate. beta-D-Glucose + ADP <=> beta-D-Glucose 6-phosphate + AMP (R09086, EC 2.7.1.147). Catalysed by ADP-dependent glucokinase: ADPGK (478360).
- alpha-D-Glucose <=> alpha-D-Glucose 6-phosphate. ATP + alpha-D-Glucose <=> ADP + alpha-D-Glucose 6-phosphate (R01786, EC 2.7.1.1, 2.7.1.2). Catalysed by hexokinase: HK2, HK1, HKDC1, HK3; glucokinase: GCK.
- (S)-3-Hydroxybutanoyl-CoA <=> Acetoacetyl-CoA. (S)-3-Hydroxybutanoyl-CoA + NAD+ <=> Acetoacetyl-CoA + NADH + H+ (R01975, EC 1.1.1.35). Catalysed by 3-hydroxyacyl-CoA dehydrogenase: HADH (478506); enoyl-CoA hydratase / 3-hydroxyacyl-CoA dehydrogenase / 3,2-trans-enoyl-CoA isomerase: EHHADH (488110).
- 2-Hexaprenyl-3-methyl-5-hydroxy-6-methoxy-1,4-benzoquinone <=> Ubiquinone-6. 2-Hexaprenyl-3-methyl-5-hydroxy-6-methoxy-1,4-benzoquinone + S-Adenosyl-L-methionine <=> Ubiquinone-6 + S-Adenosyl-L-homocysteine (R02175, EC 2.1.1.64). Catalysed by polyprenyldihydroxybenzoate methyltransferase / 3-demethylubiquinol 3-O-methyltransferase: COQ3.
- Bilirubin <=> Bilirubin beta-diglucuronide. 2 UDP-glucuronate + Bilirubin <=> 2 UDP + Bilirubin beta-diglucuronide (R02389, EC 2.4.1.17). Catalysed by glucuronosyltransferase: 100688473, 100688694, UGT2A3 (100856129), 102154742, 102154822, UGT1A6 (403629), 480777.
- Bilirubin beta-diglucuronide <=> D-Urobilinogen. Bilirubin beta-diglucuronide + 2 H2O + 3 Reduced acceptor <=> D-Urobilinogen + 2 D-Glucuronate + 3 Acceptor (R04979, EC 3.2.1.31). Catalysed by beta-glucuronidase: GUSB (403831).
- Bilirubin <=> Biliverdin. Bilirubin + NAD+ <=> Biliverdin + NADH + H+ (R02391, EC 1.3.1.24). Catalysed by biliverdin reductase: BLVRA (475867); biliverdin reductase / flavin reductase: BLVRB (476456).
- Bilirubin <=> Biliverdin. Bilirubin + NADP+ <=> Biliverdin + NADPH + H+ (R02393, EC 1.3.1.24). Catalysed by biliverdin reductase: BLVRA; biliverdin reductase / flavin reductase: BLVRB.
- Prunasin <=> Mandelonitrile. Prunasin + H2O <=> Mandelonitrile + D-Glucose (R02558, EC 3.2.1.21). Catalysed by beta-glucosidase: GBA3.
- Long-chain acyl-CoA <=> Long-chain fatty acid. Long-chain acyl-CoA + H2O <=> Long-chain fatty acid + CoA (R09450, EC 3.1.2.2). Catalysed by acyl-coenzyme A thioesterase 1/2/4: 490770, ACOT4 (490771); acyl-coenzyme A thioesterase THEM4: THEM4 (609163); acyl-coenzyme A thioesterase 7: ACOT7 (479589); acyl-coenzyme A thioesterase THEM5: THEM5 (608399).
- Long-chain acyl-CoA <=> Long-chain alcohol. Long-chain acyl-CoA + 2 NADPH + 2 H+ <=> Long-chain alcohol + 2 NADP+ + CoA (R10104, EC 1.2.1.84). Catalysed by alcohol-forming fatty acyl-CoA reductase: FAR1 (476863), FAR2 (477658).
- Prunasin <=> Amygdalin. Prunasin + D-Glucose <=> Amygdalin + H2O (R02985, EC 3.2.1.21). Catalysed by beta-glucosidase: GBA3.
- (S)-3-Hydroxybutanoyl-CoA <=> Crotonoyl-CoA. (S)-3-Hydroxybutanoyl-CoA <=> Crotonoyl-CoA + H2O (R03026, EC 4.2.1.17). Catalysed by enoyl-CoA hydratase: ECHS1 (480828); enoyl-CoA hydratase / 3-hydroxyacyl-CoA dehydrogenase / 3,2-trans-enoyl-CoA isomerase: EHHADH; enoyl-CoA hydratase / long-chain 3-hydroxyacyl-CoA dehydrogenase: HADHA (100856745).
- (S)-2-Methylbutanoyl-CoA <=> 2-Methylbut-2-enoyl-CoA. (S)-2-Methylbutanoyl-CoA + Acceptor <=> 2-Methylbut-2-enoyl-CoA + Reduced acceptor (R03172, EC 1.3.8.1, 1.3.8.5, 1.3.8.7). Catalysed by butyryl-CoA dehydrogenase: ACADS; acyl-CoA dehydrogenase: ACADM; short-chain 2-methylacyl-CoA dehydrogenase: ACADSB.
- Links (S)-2-Methylbutanoyl-CoA and CoA. (S)-2-Methylbutanoyl-CoA + Enzyme N6-(dihydrolipoyl)lysine <=> CoA + [Dihydrolipoyllysine-residue (2-methylpropanoyl)transferase] S-(2-methylbutanoyl)dihydrolipoyllysine (R03174, EC 2.3.1.168). Catalysed by 2-oxoisovalerate dehydrogenase E2 component (dihydrolipoyl transacylase): DBT (479929).
- Lathosterol <=> 5alpha-Cholest-8-en-3beta-ol (R03353, EC 5.3.3.5). Catalysed by cholestenol Delta-isomerase: 100685679, EBP.
- Calcidiol <=> Vitamin D3. Calcidiol + [Oxidized NADPH---hemoprotein reductase] + H2O <=> Vitamin D3 + [Reduced NADPH---hemoprotein reductase] + Oxygen (R03611, EC 1.14.14.24). Catalysed by vitamin D 25-hydroxylase: CYP2R1 (612993).
- 5-Phosphoribosylamine <=> 5'-Phosphoribosylglycinamide. ATP + 5-Phosphoribosylamine + Glycine <=> ADP + Orthophosphate + 5'-Phosphoribosylglycinamide (R04144, EC 6.3.4.13). Catalysed by phosphoribosylamine--glycine ligase / phosphoribosylglycinamide formyltransferase / phosphoribosylformylglycinamidine cyclo-ligase: GART (100856570).
- 5'-Phosphoribosylglycinamide <=> 5'-Phosphoribosyl-N-formylglycinamide. 10-Formyltetrahydrofolate + 5'-Phosphoribosylglycinamide <=> Tetrahydrofolate + 5'-Phosphoribosyl-N-formylglycinamide (R04325, EC 2.1.2.2). Catalysed by phosphoribosylamine--glycine ligase / phosphoribosylglycinamide formyltransferase / phosphoribosylformylglycinamidine cyclo-ligase: GART.
- 5'-Phosphoribosyl-N-formylglycinamide <=> 2-(Formamido)-N1-(5'-phosphoribosyl)acetamidine. ATP + 5'-Phosphoribosyl-N-formylglycinamide + L-Glutamine + H2O <=> ADP + Orthophosphate + 2-(Formamido)-N1-(5'-phosphoribosyl)acetamidine + L-Glutamate (R04463, EC 6.3.5.3). Catalysed by phosphoribosylformylglycinamidine synthase: PFAS (489490).
- 2-(Formamido)-N1-(5'-phosphoribosyl)acetamidine <=> Aminoimidazole ribotide. ATP + 2-(Formamido)-N1-(5'-phosphoribosyl)acetamidine <=> ADP + Orthophosphate + Aminoimidazole ribotide (R04208, EC 6.3.3.1). Catalysed by phosphoribosylamine--glycine ligase / phosphoribosylglycinamide formyltransferase / phosphoribosylformylglycinamidine cyclo-ligase: GART.
- 1-(5-Phospho-D-ribosyl)-5-amino-4-imidazolecarboxylate <=> Aminoimidazole ribotide. 1-(5-Phospho-D-ribosyl)-5-amino-4-imidazolecarboxylate <=> Aminoimidazole ribotide + CO2 (R04209, EC 4.1.1.21). Catalysed by phosphoribosylaminoimidazole carboxylase / phosphoribosylaminoimidazole-succinocarboxamide synthase: PAICS (100855769).
- 1-(5-Phospho-D-ribosyl)-5-amino-4-imidazolecarboxylate <=> 1-(5'-Phosphoribosyl)-5-amino-4-(N-succinocarboxamide)-imidazole. ATP + 1-(5-Phospho-D-ribosyl)-5-amino-4-imidazolecarboxylate + L-Aspartate <=> ADP + Orthophosphate + 1-(5'-Phosphoribosyl)-5-amino-4-(N-succinocarboxamide)-imidazole (R04591, EC 6.3.2.6). Catalysed by phosphoribosylaminoimidazole carboxylase / phosphoribosylaminoimidazole-succinocarboxamide synthase: PAICS.
- 1-(5'-Phosphoribosyl)-5-amino-4-(N-succinocarboxamide)-imidazole <=> 1-(5'-Phosphoribosyl)-5-amino-4-imidazolecarboxamide. 1-(5'-Phosphoribosyl)-5-amino-4-(N-succinocarboxamide)-imidazole <=> Fumarate + 1-(5'-Phosphoribosyl)-5-amino-4-imidazolecarboxamide (R04559, EC 4.3.2.2). Catalysed by adenylosuccinate lyase: ADSL (474499).
- 1-(5'-Phosphoribosyl)-5-amino-4-imidazolecarboxamide <=> 1-(5'-Phosphoribosyl)-5-formamido-4-imidazolecarboxamide. 10-Formyltetrahydrofolate + 1-(5'-Phosphoribosyl)-5-amino-4-imidazolecarboxamide <=> Tetrahydrofolate + 1-(5'-Phosphoribosyl)-5-formamido-4-imidazolecarboxamide (R04560, EC 2.1.2.3). Catalysed by phosphoribosylaminoimidazolecarboxamide formyltransferase / IMP cyclohydrolase: ATIC.
- (2S,3S)-3-Hydroxy-2-methylbutanoyl-CoA <=> 2-Methylacetoacetyl-CoA. (2S,3S)-3-Hydroxy-2-methylbutanoyl-CoA + NAD+ <=> 2-Methylacetoacetyl-CoA + NADH + H+ (R04203, EC 1.1.1.178, 1.1.1.35). Catalysed by 3-hydroxyacyl-CoA dehydrogenase: HADH; enoyl-CoA hydratase / 3-hydroxyacyl-CoA dehydrogenase / 3,2-trans-enoyl-CoA isomerase: EHHADH; 3-hydroxyacyl-CoA dehydrogenase / 3-hydroxy-2-methylbutyryl-CoA dehydrogenase: HSD17B10 (480930).
- (2S,3S)-3-Hydroxy-2-methylbutanoyl-CoA <=> 2-Methylbut-2-enoyl-CoA. (2S,3S)-3-Hydroxy-2-methylbutanoyl-CoA <=> 2-Methylbut-2-enoyl-CoA + H2O (R04204, EC 4.2.1.17). Catalysed by enoyl-CoA hydratase: ECHS1; enoyl-CoA hydratase / 3-hydroxyacyl-CoA dehydrogenase / 3,2-trans-enoyl-CoA isomerase: EHHADH; enoyl-CoA hydratase / long-chain 3-hydroxyacyl-CoA dehydrogenase: HADHA.
- Lathosterol <=> 7-Dehydrocholesterol. Lathosterol + 2 Ferrocytochrome b5 + Oxygen + 2 H+ <=> 7-Dehydrocholesterol + 2 Ferricytochrome b5 + 2 H2O (R07215, EC 1.14.19.20). Catalysed by Delta7-sterol 5-desaturase: SC5D.
- 1,7-Dimethylxanthine <=> Caffeine. Caffeine + NADPH + Oxygen + H+ <=> 1,7-Dimethylxanthine + NADP+ + Formaldehyde + H2O (R07939, EC 1.14.14.1). Catalysed by cytochrome P450 family 1 subfamily A2: CYP1A2 (494010).
- 1,7-Dimethylxanthine <=> 1,7-Dimethyluric acid. 1,7-Dimethylxanthine + Oxygen + H2O <=> 1,7-Dimethyluric acid + Hydrogen peroxide (R07977, EC 1.17.3.2). Catalysed by xanthine dehydrogenase/oxidase: XDH (483028).
- alpha-D-Glucose <=> alpha-D-Glucose 6-phosphate. alpha-D-Glucose + ADP <=> alpha-D-Glucose 6-phosphate + AMP (R09085, EC 2.7.1.147). Catalysed by ADP-dependent glucokinase: ADPGK.
- Very-long-chain (3R)-3-hydroxyacyl-CoA <=> Very-long-chain 3-oxoacyl-CoA. Very-long-chain (3R)-3-hydroxyacyl-CoA + NADP+ <=> Very-long-chain 3-oxoacyl-CoA + NADPH + H+ (R10826, EC 1.1.1.330). Catalysed by 17beta-estradiol 17-dehydrogenase / very-long-chain 3-oxoacyl-CoA reductase: HSD17B12 (475939).
- Very-long-chain (3R)-3-hydroxyacyl-CoA <=> Very-long-chain trans-2,3-dehydroacyl-CoA. Very-long-chain (3R)-3-hydroxyacyl-CoA <=> Very-long-chain trans-2,3-dehydroacyl-CoA + H2O (R10827, EC 4.2.1.134). Catalysed by very-long-chain (3R)-3-hydroxyacyl-CoA dehydratase: HACD3 (478345), HACD1 (574011), HACD2 (608764), HACD4 (611337).
- Very-long-chain trans-2,3-dehydroacyl-CoA <=> Very-long-chain acyl-CoA. Very-long-chain acyl-CoA + NADP+ <=> Very-long-chain trans-2,3-dehydroacyl-CoA + NADPH + H+ (R10828, EC 1.3.1.93). Catalysed by very-long-chain enoyl-CoA reductase: TECR (476687).
- UDP-glucose <=> D-Glucose 1-phosphate. UDP-glucose + H2O <=> UMP + D-Glucose 1-phosphate (R00287, EC 3.6.1.9). Catalysed by ectonucleotide pyrophosphatase/phosphodiesterase family member 1/3: ENPP1 (100856150), ENPP3 (474820).
- UDP-glucose <=> D-Glucose 1-phosphate. UTP + D-Glucose 1-phosphate <=> Diphosphate + UDP-glucose (R00289, EC 2.7.7.9). Catalysed by UTP--glucose-1-phosphate uridylyltransferase: UGP2 (474615).
- UDP-glucose <=> Amylose. UDP-glucose + Amylose <=> UDP + Amylose (R00292, EC 2.4.1.11). Catalysed by glycogen synthase: GYS2 (403737), GYS1 (611993); glycogenin: GYG2 (491717), GYG1 (611614).
- D-Fructose <=> D-Fructose 6-phosphate. ATP + D-Fructose <=> ADP + D-Fructose 6-phosphate (R00760, EC 2.7.1.1). Catalysed by hexokinase: HK2, HK1, HKDC1, HK3.
- Sucrose <=> D-Fructose. Sucrose + H2O <=> D-Fructose + D-Glucose (R00801, EC 3.2.1.10, 3.2.1.20, 3.2.1.48). Catalysed by sucrase-isomaltase: SI (488141); maltase-glucoamylase: MGAM (475523), MGAM2 (482756); lysosomal alpha-glucosidase: GAA (483352); neutral alpha-glucosidase C: GANC (487517).
- (S)-3-Methyl-2-oxopentanoic acid + Enzyme N6-(lipoyl)lysine <=> [Dihydrolipoyllysine-residue (2-methylpropanoyl)transferase] S-(2-methylbutanoyl)dihydrolipoyllysine + CO2 (R04225, EC 1.2.4.4). Catalysed by 2-oxoisovalerate dehydrogenase E1 component subunit alpha: BCKDHA (484488); 2-oxoisovalerate dehydrogenase E1 component subunit beta: BCKDHB (474978).
- Episterol + 2 Ferrocytochrome b5 + Oxygen + 2 H+ <=> 5,7,24(28)-Ergostatrienol + 2 Ferricytochrome b5 + 2 H2O (R07505). Catalysed by Delta7-sterol 5-desaturase: SC5D.
- Enzyme N6-(dihydrolipoyl)lysine + NAD+ <=> Enzyme N6-(lipoyl)lysine + NADH + H+ (R07618, EC 1.8.1.4). Catalysed by dihydrolipoyl dehydrogenase: DLD.

Other genes on the map
- PDHX (475942): dihydrolipoamide dehydrogenase-binding protein of pyruvate dehydrogenase complex [K13997]
- BPNT2 (477890): inositol monophosphatase domain containing 1 [K15759; EC 3.1.3.7]

Modules complete in this genome
- C10-C20 isoprenoid biosynthesis, non-plant eukaryotes (M00367)
- C5 isoprenoid biosynthesis, mevalonate pathway (M00095)
- Heme biosynthesis, animals and fungi, glycine => heme (M00868)
